Reactions with no subsystem in Saccharomyces cerevisiae S288C (part 24 of 121)
Subsystem of pcSecYeast_NG (edkerk/pcSecYeastSpecies), a genome-scale metabolic model of Saccharomyces cerevisiae S288C. It holds 21536 reactions and 874 genes.

4857. YBR127C_cycle_accumulation
   YBR127C_misf => YBR127C_misf2  (endoplasmic reticulum)

4858. YBR127C cycle accumulation sec acc kar2p complex
   130 H2O + 130 ATP + YBR127C_misf2 => 130 H+ + 130 phosphate + 130 ADP + YBR127C_misfolding_acc  (endoplasmic reticulum)

4859. YBR127C ERAD sec Dsk2p Rad23p Uba1p complex
   YBR127C_misf_G6 => YBR127C_misfolding  (cytoplasm)

4860. YBR127C_degradation_misfolding_c
   YBR127C_misfolding => YBR127C_subunit  (cytoplasm)

4861. r_YBR127C_subunit_degradation
   672 H2O + 672 ATP + YBR127C_subunit => 672 H+ + 672 phosphate + 44 L-glutamate + 13 L-methionine + 36 L-alanine + 16 L-glutamine + 672 ADP + 36 L-aspartate + 37 L-glycine + 33 L-arginine + 23 L-asparagine + 33 L-serine + L-cysteine + 7 L-histidine + 42 L-isoleucine + 27 L-proline + 31 L-threonine + L-tryptophan + 19 L-tyrosine + 42 L-leucine + 26 L-lysine + 20 L-phenylalanine + 31 L-valine  (cytoplasm)

4862. YBR127C_s_COPII_normal_ERGL1A_sec_Sec12p_Sar1p_Sec23p_Sec24p_Erv29p_Bet1p_Bos1p_complex Pre budding complex forming for soluble proteins
   H2O + GTP + YBR127C => H+ + phosphate + GDP + YBR127C_COP_coated  (endoplasmic reticulum)

4863. YBR127C Mature
   YBR127C => YBR127C_mature  (Golgi)

4864. YBR132C ERAD misfold sec Kar2p complex
   15 H2O + 15 ATP + YBR132C => 15 H+ + 15 phosphate + 15 ADP + YBR132C_misf  (endoplasmic reticulum)

4865. YBR132C_ERAD2B
   YBR132C_misf => YBR132C_misf_G1  (endoplasmic reticulum)

4866. YBR132C_ER no real function3
   YBR132C_misf_G1 => YBR132C_misf_G2  (endoplasmic reticulum)

4867. YBR132C_ER no real function4
   YBR132C_misf_G2 => YBR132C_misf_G3  (endoplasmic reticulum)

4868. YBR132C_GPImisfoldII
   YBR132C_misf_G3 => YBR132C_misf_G4  (endoplasmic reticulum)

4869. YBR132C_Survaliancecplx formation of misfoled protein_Yos9p_Hrd3p_Hrd1p_Usa1p_Der1p
   YBR132C_misf_G4 => YBR132C_misf_G5  (endoplasmic reticulum)

4870. YBR132C_cycle_accumulation
   YBR132C_misf => YBR132C_misf2  (endoplasmic reticulum)

4871. YBR132C cycle accumulation sec acc kar2p complex
   150 H2O + 150 ATP + YBR132C_misf2 => 150 H+ + 150 phosphate + 150 ADP + YBR132C_misfolding_acc  (endoplasmic reticulum)

4872. YBR132C ERAD sec Dsk2p Rad23p Uba1p complex
   YBR132C_misf_G6 => YBR132C_misfolding  (cytoplasm)

4873. YBR132C_degradation_misfolding_c
   YBR132C_misfolding => YBR132C_subunit  (cytoplasm)

4874. r_YBR132C_subunit_degradation
   774 H2O + 774 ATP + YBR132C_subunit => 774 H+ + 774 phosphate + 28 L-glutamate + 12 L-methionine + 42 L-alanine + 14 L-glutamine + 774 ADP + 25 L-aspartate + 39 L-glycine + 24 L-arginine + 25 L-asparagine + 45 L-serine + 14 L-cysteine + 11 L-histidine + 52 L-isoleucine + 26 L-proline + 29 L-threonine + 11 L-tryptophan + 31 L-tyrosine + 57 L-leucine + 28 L-lysine + 42 L-phenylalanine + 42 L-valine  (cytoplasm)

4875. YBR132C_COPII_TransM_ERGL1B_sec_Sec12p_Sar1p_Sec23p_Sec24p_Bet1p_Bos1p_complex Pre budding complex forming for soluble proteins
   H2O + GTP + YBR132C => H+ + phosphate + GDP + YBR132C_COP_coated  (endoplasmic reticulum)

4876. YBR132C Mature
   YBR132C => YBR132C_mature  (Golgi)

4877. YBR145W folding into n
   YBR145W_peptide => YBR145W_folding  (nucleus)

4878. YBR145W Misfolding
   YBR145W_folding => YBR145W_misfolding  (nucleus)

4879. YBR145W Misfolding
   YBR145W_misfolding => YBR145W_subunit  (nucleus)

4880. YBR147W folding into m
   YBR147W_peptide => YBR147W_folding  (mitochondrion)

4881. YBR147W Misfolding
   YBR147W_folding => YBR147W_misfolding  (mitochondrion)

4882. YBR147W Misfolding
   YBR147W_misfolding => YBR147W_subunit  (mitochondrion)

4883. YBR159W ERAD misfold sec Kar2p complex
   9 H2O + 9 ATP + YBR159W => 9 H+ + 9 phosphate + 9 ADP + YBR159W_misf  (endoplasmic reticulum)

4884. YBR159W_ERAD2B
   YBR159W_misf => YBR159W_misf_G1  (endoplasmic reticulum)

4885. YBR159W_ER no real function3
   YBR159W_misf_G1 => YBR159W_misf_G2  (endoplasmic reticulum)

4886. YBR159W_ER no real function4
   YBR159W_misf_G2 => YBR159W_misf_G3  (endoplasmic reticulum)

4887. YBR159W_GPImisfoldII
   YBR159W_misf_G3 => YBR159W_misf_G4  (endoplasmic reticulum)

4888. YBR159W sec Cue1p Ubc6p Ubc7p Hrd1p Hrd3p Der1p complex
   YBR159W_misf_G4 => YBR159W_misf_G5  (endoplasmic reticulum)

4889. YBR159W_ERADM2_sec_Cue1p_Ubc6p_Ubc7p_Doa10p_complex
   YBR159W_misf_G4 => YBR159W_misf_G5  (endoplasmic reticulum)

4890. YBR159W_cycle_accumulation
   YBR159W_misf => YBR159W_misf2  (endoplasmic reticulum)

4891. YBR159W cycle accumulation sec acc kar2p complex
   90 H2O + 90 ATP + YBR159W_misf2 => 90 H+ + 90 phosphate + 90 ADP + YBR159W_misfolding_acc  (endoplasmic reticulum)

4892. YBR159W ERAD sec Dsk2p Rad23p Uba1p complex
   YBR159W_misf_G6 => YBR159W_misfolding  (cytoplasm)

4893. YBR159W_degradation_misfolding_c
   YBR159W_misfolding => YBR159W_subunit  (cytoplasm)

4894. r_YBR159W_subunit_degradation
   423 H2O + 423 ATP + YBR159W_subunit => 423 H+ + 423 phosphate + 19 L-glutamate + 6 L-methionine + 23 L-alanine + 13 L-glutamine + 423 ADP + 8 L-aspartate + 20 L-glycine + 15 L-arginine + 13 L-asparagine + 29 L-serine + 4 L-cysteine + 5 L-histidine + 29 L-isoleucine + 10 L-proline + 22 L-threonine + 3 L-tryptophan + 10 L-tyrosine + 35 L-leucine + 26 L-lysine + 14 L-phenylalanine + 23 L-valine  (cytoplasm)

4895. YBR159W_COPII_TransM_ERGL1B_sec_Sec12p_Sar1p_Sec23p_Sec24p_Bet1p_Bos1p_complex Pre budding complex forming for soluble proteins
   H2O + GTP + YBR159W => H+ + phosphate + GDP + YBR159W_COP_coated  (endoplasmic reticulum)

4896. YBR159W Mature
   YBR159W => YBR159W_mature  (Golgi)

4897. YBR161W ERAD misfold sec Kar2p complex
   9 H2O + 9 ATP + YBR161W => 9 H+ + 9 phosphate + 9 ADP + YBR161W_misf  (endoplasmic reticulum)

4898. YBR161W_ERAD2B
   YBR161W_misf => YBR161W_misf_G1  (endoplasmic reticulum)

4899. YBR161W_ER no real function3
   YBR161W_misf_G1 => YBR161W_misf_G2  (endoplasmic reticulum)

4900. YBR161W_ER no real function4
   YBR161W_misf_G2 => YBR161W_misf_G3  (endoplasmic reticulum)

4901. YBR161W_GPImisfoldII
   YBR161W_misf_G3 => YBR161W_misf_G4  (endoplasmic reticulum)

4902. YBR161W_Survaliancecplx formation of misfoled protein_Yos9p_Hrd3p_Hrd1p_Usa1p_Der1p
   YBR161W_misf_G4 => YBR161W_misf_G5  (endoplasmic reticulum)

4903. YBR161W_cycle_accumulation
   YBR161W_misf => YBR161W_misf2  (endoplasmic reticulum)

4904. YBR161W cycle accumulation sec acc kar2p complex
   90 H2O + 90 ATP + YBR161W_misf2 => 90 H+ + 90 phosphate + 90 ADP + YBR161W_misfolding_acc  (endoplasmic reticulum)

4905. YBR161W ERAD sec Dsk2p Rad23p Uba1p complex
   YBR161W_misf_G6 => YBR161W_misfolding  (cytoplasm)

4906. YBR161W_degradation_misfolding_c
   YBR161W_misfolding => YBR161W_subunit  (cytoplasm)

4907. r_YBR161W_subunit_degradation
   461 H2O + 461 ATP + YBR161W_subunit => 461 H+ + 461 phosphate + 14 L-glutamate + 7 L-methionine + 9 L-alanine + 9 L-glutamine + 461 ADP + 24 L-aspartate + 17 L-glycine + 17 L-arginine + 19 L-asparagine + 26 L-serine + 5 L-cysteine + 11 L-histidine + 25 L-isoleucine + 20 L-proline + 25 L-threonine + 10 L-tryptophan + 23 L-tyrosine + 29 L-leucine + 30 L-lysine + 24 L-phenylalanine + 12 L-valine  (cytoplasm)

4908. YBR161W_COPII_TransM_ERGL1B_sec_Sec12p_Sar1p_Sec23p_Sec24p_Bet1p_Bos1p_complex Pre budding complex forming for soluble proteins
   H2O + GTP + YBR161W => H+ + phosphate + GDP + YBR161W_COP_coated  (endoplasmic reticulum)

4909. YBR161W Mature
   YBR161W => YBR161W_mature  (Golgi)

4910. YBR176W folding into m
   YBR176W_peptide => YBR176W_folding  (mitochondrion)

4911. YBR176W Misfolding
   YBR176W_folding => YBR176W_misfolding  (mitochondrion)

4912. YBR176W Misfolding
   YBR176W_misfolding => YBR176W_subunit  (mitochondrion)

4913. YBR180W folding into p
   YBR180W_peptide => YBR180W_folding  (peroxisome)

4914. YBR180W Misfolding
   YBR180W_folding => YBR180W_misfolding  (peroxisome)

4915. YBR180W Misfolding
   YBR180W_misfolding => YBR180W_subunit  (peroxisome)

4916. YBR183W ERAD misfold sec Kar2p complex
   8 H2O + 8 ATP + YBR183W => 8 H+ + 8 phosphate + 8 ADP + YBR183W_misf  (endoplasmic reticulum)

4917. YBR183W_ERAD2B
   YBR183W_misf => YBR183W_misf_G1  (endoplasmic reticulum)

4918. YBR183W_ER no real function3
   YBR183W_misf_G1 => YBR183W_misf_G2  (endoplasmic reticulum)

4919. YBR183W_ER no real function4
   YBR183W_misf_G2 => YBR183W_misf_G3  (endoplasmic reticulum)

4920. YBR183W_GPImisfoldII
   YBR183W_misf_G3 => YBR183W_misf_G4  (endoplasmic reticulum)

4921. YBR183W sec Cue1p Ubc6p Ubc7p Hrd1p Hrd3p Der1p complex
   YBR183W_misf_G4 => YBR183W_misf_G5  (endoplasmic reticulum)

4922. YBR183W_ERADM2_sec_Cue1p_Ubc6p_Ubc7p_Doa10p_complex
   YBR183W_misf_G4 => YBR183W_misf_G5  (endoplasmic reticulum)

4923. YBR183W_cycle_accumulation
   YBR183W_misf => YBR183W_misf2  (endoplasmic reticulum)

4924. YBR183W cycle accumulation sec acc kar2p complex
   80 H2O + 80 ATP + YBR183W_misf2 => 80 H+ + 80 phosphate + 80 ADP + YBR183W_misfolding_acc  (endoplasmic reticulum)

4925. YBR183W ERAD sec Dsk2p Rad23p Uba1p complex
   YBR183W_misf_G6 => YBR183W_misfolding  (cytoplasm)

4926. YBR183W_degradation_misfolding_c
   YBR183W_misfolding => YBR183W_subunit  (cytoplasm)

4927. r_YBR183W_subunit_degradation
   410 H2O + 410 ATP + YBR183W_subunit => 410 H+ + 410 phosphate + 17 L-glutamate + 7 L-methionine + 16 L-alanine + 6 L-glutamine + 410 ADP + 7 L-aspartate + 21 L-glycine + 11 L-arginine + 11 L-asparagine + 22 L-serine + 5 L-cysteine + 9 L-histidine + 28 L-isoleucine + 12 L-proline + 16 L-threonine + 13 L-tryptophan + 20 L-tyrosine + 38 L-leucine + 16 L-lysine + 15 L-phenylalanine + 27 L-valine  (cytoplasm)

4928. YBR183W_COPII_TransM_ERGL1B_sec_Sec12p_Sar1p_Sec23p_Sec24p_Bet1p_Bos1p_complex Pre budding complex forming for soluble proteins
   H2O + GTP + YBR183W => H+ + phosphate + GDP + YBR183W_COP_coated  (endoplasmic reticulum)

4929. YBR183W Mature
   YBR183W => YBR183W_mature  (Golgi)

4930. YBR192W folding into m
   YBR192W_peptide => YBR192W_folding  (mitochondrion)

4931. YBR192W Misfolding
   YBR192W_folding => YBR192W_misfolding  (mitochondrion)

4932. YBR192W Misfolding
   YBR192W_misfolding => YBR192W_subunit  (mitochondrion)

4933. YBR199W ERAD misfold sec Kar2p complex
   12 H2O + 12 ATP + YBR199W => 12 H+ + 12 phosphate + 12 ADP + YBR199W_misf  (endoplasmic reticulum)

4934. YBR199W_ERAD2B
   YBR199W_misf => YBR199W_misf_G1  (endoplasmic reticulum)

4935. YBR199W_ER no real function3
   YBR199W_misf_G1 => YBR199W_misf_G2  (endoplasmic reticulum)

4936. YBR199W_ER no real function4
   YBR199W_misf_G2 => YBR199W_misf_G3  (endoplasmic reticulum)

4937. YBR199W_GPImisfoldII
   YBR199W_misf_G3 => YBR199W_misf_G4  (endoplasmic reticulum)

4938. YBR199W_Survaliancecplx formation of misfoled protein_Yos9p_Hrd3p_Hrd1p_Usa1p_Der1p
   YBR199W_misf_G4 => YBR199W_misf_G5  (endoplasmic reticulum)

4939. YBR199W_cycle_accumulation
   YBR199W_misf => YBR199W_misf2  (endoplasmic reticulum)

4940. YBR199W cycle accumulation sec acc kar2p complex
   120 H2O + 120 ATP + YBR199W_misf2 => 120 H+ + 120 phosphate + 120 ADP + YBR199W_misfolding_acc  (endoplasmic reticulum)

4941. YBR199W ERAD sec Dsk2p Rad23p Uba1p complex
   YBR199W_misf_G6 => YBR199W_misfolding  (cytoplasm)

4942. YBR199W_degradation_misfolding_c
   YBR199W_misfolding => YBR199W_subunit  (cytoplasm)

4943. r_YBR199W_subunit_degradation
   575 H2O + 575 ATP + YBR199W_subunit => 575 H+ + 575 phosphate + 41 L-glutamate + 11 L-methionine + 19 L-alanine + 15 L-glutamine + 575 ADP + 36 L-aspartate + 17 L-glycine + 15 L-arginine + 31 L-asparagine + 31 L-serine + 8 L-cysteine + 11 L-histidine + 19 L-isoleucine + 21 L-proline + 21 L-threonine + 9 L-tryptophan + 32 L-tyrosine + 36 L-leucine + 27 L-lysine + 23 L-phenylalanine + 21 L-valine  (cytoplasm)

4944. YBR199W_COPII_TransM_ERGL1B_sec_Sec12p_Sar1p_Sec23p_Sec24p_Bet1p_Bos1p_complex Pre budding complex forming for soluble proteins
   H2O + GTP + YBR199W => H+ + phosphate + GDP + YBR199W_COP_coated  (endoplasmic reticulum)

4945. YBR199W Mature
   YBR199W => YBR199W_mature  (Golgi)

4946. YBR204C folding into lp
   YBR204C_peptide => YBR204C_folding  (lipid particle)

4947. YBR204C Misfolding
   YBR204C_folding => YBR204C_misfolding  (lipid particle)

4948. YBR204C Misfolding
   YBR204C_misfolding => YBR204C_subunit  (lipid particle)

4949. YBR221C folding into m
   YBR221C_peptide => YBR221C_folding  (mitochondrion)

4950. YBR221C Misfolding
   YBR221C_folding => YBR221C_misfolding  (mitochondrion)

4951. YBR221C Misfolding
   YBR221C_misfolding => YBR221C_subunit  (mitochondrion)

4952. YBR229C_degradation_misfolding_c
   YBR229C_misfolding => YBR229C_subunit  (cytoplasm)

4953. r_YBR229C_subunit_degradation
   1211 H2O + 1211 ATP + YBR229C_subunit => 1211 H+ + 1211 phosphate + 56 L-glutamate + 24 L-methionine + 42 L-alanine + 25 L-glutamine + 1211 ADP + 61 L-aspartate + 42 L-glycine + 34 L-arginine + 64 L-asparagine + 72 L-serine + 5 L-cysteine + 34 L-histidine + 77 L-isoleucine + 50 L-proline + 56 L-threonine + 19 L-tryptophan + 39 L-tyrosine + 72 L-leucine + 56 L-lysine + 60 L-phenylalanine + 45 L-valine  (cytoplasm)

4954. YBR229C M8 GLNG Golgi N linked glycosylation I sec ManI complex
   33 H2O + YBR229C_M8 => 33 D-mannose + YBR229C_M8_M5  (Golgi)

4955. YBR229C M8 GLNG Golgi N linked glycosylation II sec ManII complex
   11 H2O + YBR229C_M8_M5 => 11 D-mannose + YBR229C_M8_M3  (Golgi)

4956. YBR229C M8 GLNG Golgi N linked glycosylation III sec GnTI complex
   11 UDP-N-acetyl-alpha-D-glucosamine + YBR229C_M8_M3 => 11 H+ + 11 UDP + YBR229C_M8_GNG_M3GNA3  (Golgi)

4957. YBR229C M8 GLNG Golgi N linked glycosylation II sec GnTII complex
   11 UDP-N-acetyl-alpha-D-glucosamine + YBR229C_M8_GNG_M3GNA3 => 11 H+ + 11 UDP + YBR229C_M8_GNG_M3GNA4  (Golgi)

4958. YBR229C M8 GLNG Golgi N linked glycosylation II sec GalT complex
   22 UDP-D-galactose + YBR229C_M8_GNG_M3GNA4 => 22 UDP + YBR229C_M8_GNG_M3GNA4G2  (Golgi)

4959. YBR229C M8 GLNG Golgi N linked glycosylation II sec SiaT complex
   22 CMP-N-acetylneuraminate + YBR229C_M8_GNG_M3GNA4G2 => 22 CMP + YBR229C_M8_GNG_M3GNA4G2S2  (Golgi)

4960. YBR229C_M8_GNG_M3GNA4G2S2 Mature
   YBR229C_M8_GNG_M3GNA4G2S2 => YBR229C_M8_GNG_M3GNA4G2S2_mature  (Golgi)

4961. YBR229C_M8_GNG_M3GNA4G2S2_mature_GLER3_final demand
   YBR229C_mature => YBR229C_folding  (endoplasmic reticulum)

4962. sec_Rot2p_complex_formation
   YBR229C_folding => sec_Rot2p_complex  (endoplasmic reticulum)

4963. YBR235W ERAD misfold sec Kar2p complex
   28 H2O + 28 ATP + YBR235W => 28 H+ + 28 phosphate + 28 ADP + YBR235W_misf  (endoplasmic reticulum)

4964. YBR235W_ERAD2B
   YBR235W_misf => YBR235W_misf_G1  (endoplasmic reticulum)

4965. YBR235W_ER no real function3
   YBR235W_misf_G1 => YBR235W_misf_G2  (endoplasmic reticulum)

4966. YBR235W_ER no real function4
   YBR235W_misf_G2 => YBR235W_misf_G3  (endoplasmic reticulum)

4967. YBR235W_GPImisfoldII
   YBR235W_misf_G3 => YBR235W_misf_G4  (endoplasmic reticulum)

4968. YBR235W_Survaliancecplx formation of misfoled protein_Yos9p_Hrd3p_Hrd1p_Usa1p_Der1p
   YBR235W_misf_G4 => YBR235W_misf_G5  (endoplasmic reticulum)

4969. YBR235W_cycle_accumulation
   YBR235W_misf => YBR235W_misf2  (endoplasmic reticulum)

4970. YBR235W cycle accumulation sec acc kar2p complex
   280 H2O + 280 ATP + YBR235W_misf2 => 280 H+ + 280 phosphate + 280 ADP + YBR235W_misfolding_acc  (endoplasmic reticulum)

4971. YBR235W ERAD sec Dsk2p Rad23p Uba1p complex
   YBR235W_misf_G6 => YBR235W_misfolding  (cytoplasm)

4972. YBR235W_degradation_misfolding_c
   YBR235W_misfolding => YBR235W_subunit  (cytoplasm)

4973. r_YBR235W_subunit_degradation
   1456 H2O + 1456 ATP + YBR235W_subunit => 1456 H+ + 1456 phosphate + 39 L-glutamate + 28 L-methionine + 64 L-alanine + 48 L-glutamine + 1456 ADP + 49 L-aspartate + 75 L-glycine + 44 L-arginine + 52 L-asparagine + 99 L-serine + 16 L-cysteine + 17 L-histidine + 83 L-isoleucine + 57 L-proline + 82 L-threonine + 15 L-tryptophan + 31 L-tyrosine + 127 L-leucine + 56 L-lysine + 62 L-phenylalanine + 77 L-valine  (cytoplasm)

4974. YBR235W_COPII_TransM_ERGL1B_sec_Sec12p_Sar1p_Sec23p_Sec24p_Bet1p_Bos1p_complex Pre budding complex forming for soluble proteins
   H2O + GTP + YBR235W => H+ + phosphate + GDP + YBR235W_COP_coated  (endoplasmic reticulum)

4975. YBR235W Mature
   YBR235W => YBR235W_mature  (Golgi)

4976. YBR241C_degradation_misfolding_c
   YBR241C_misfolding => YBR241C_subunit  (cytoplasm)

4977. r_YBR241C_subunit_degradation
   607 H2O + 607 ATP + YBR241C_subunit => 607 H+ + 607 phosphate + 16 L-glutamate + 11 L-methionine + 43 L-alanine + 19 L-glutamine + 607 ADP + 12 L-aspartate + 40 L-glycine + 14 L-arginine + 15 L-asparagine + 41 L-serine + 8 L-cysteine + 9 L-histidine + 40 L-isoleucine + 17 L-proline + 28 L-threonine + 11 L-tryptophan + 24 L-tyrosine + 49 L-leucine + 13 L-lysine + 25 L-phenylalanine + 33 L-valine  (cytoplasm)

4978. YBR241C M8 GLNG Golgi N linked glycosylation I sec ManI complex
   3 H2O + YBR241C_M8 => 3 D-mannose + YBR241C_M8_M5  (Golgi)

4979. YBR241C M8 GLNG Golgi N linked glycosylation II sec ManII complex
   H2O + YBR241C_M8_M5 => D-mannose + YBR241C_M8_M3  (Golgi)

4980. YBR241C M8 GLNG Golgi N linked glycosylation III sec GnTI complex
   UDP-N-acetyl-alpha-D-glucosamine + YBR241C_M8_M3 => H+ + UDP + YBR241C_M8_GNG_M3GNA3  (Golgi)

4981. YBR241C M8 GLNG Golgi N linked glycosylation II sec GnTII complex
   UDP-N-acetyl-alpha-D-glucosamine + YBR241C_M8_GNG_M3GNA3 => H+ + UDP + YBR241C_M8_GNG_M3GNA4  (Golgi)

4982. YBR241C M8 GLNG Golgi N linked glycosylation II sec GalT complex
   2 UDP-D-galactose + YBR241C_M8_GNG_M3GNA4 => 2 UDP + YBR241C_M8_GNG_M3GNA4G2  (Golgi)

4983. YBR241C M8 GLNG Golgi N linked glycosylation II sec SiaT complex
   2 CMP-N-acetylneuraminate + YBR241C_M8_GNG_M3GNA4G2 => 2 CMP + YBR241C_M8_GNG_M3GNA4G2S2  (Golgi)

4984. YBR241C_M8_GNG_M3GNA4G2S2 Mature
   YBR241C_M8_GNG_M3GNA4G2S2 => YBR241C_M8_GNG_M3GNA4G2S2_mature  (Golgi)

4985. YBR243C ERAD misfold sec Kar2p complex
   11 H2O + 11 ATP + YBR243C => 11 H+ + 11 phosphate + 11 ADP + YBR243C_misf  (endoplasmic reticulum)

4986. YBR243C_ERAD2B
   YBR243C_misf => YBR243C_misf_G1  (endoplasmic reticulum)

4987. YBR243C_ER no real function3
   YBR243C_misf_G1 => YBR243C_misf_G2  (endoplasmic reticulum)

4988. YBR243C_ER no real function4
   YBR243C_misf_G2 => YBR243C_misf_G3  (endoplasmic reticulum)

4989. YBR243C_GPImisfoldII
   YBR243C_misf_G3 => YBR243C_misf_G4  (endoplasmic reticulum)

4990. YBR243C sec Cue1p Ubc6p Ubc7p Hrd1p Hrd3p Der1p complex
   YBR243C_misf_G4 => YBR243C_misf_G5  (endoplasmic reticulum)

4991. YBR243C_ERADM2_sec_Cue1p_Ubc6p_Ubc7p_Doa10p_complex
   YBR243C_misf_G4 => YBR243C_misf_G5  (endoplasmic reticulum)

4992. YBR243C_cycle_accumulation
   YBR243C_misf => YBR243C_misf2  (endoplasmic reticulum)

4993. YBR243C cycle accumulation sec acc kar2p complex
   110 H2O + 110 ATP + YBR243C_misf2 => 110 H+ + 110 phosphate + 110 ADP + YBR243C_misfolding_acc  (endoplasmic reticulum)

4994. YBR243C ERAD sec Dsk2p Rad23p Uba1p complex
   YBR243C_misf_G6 => YBR243C_misfolding  (cytoplasm)

4995. YBR243C_degradation_misfolding_c
   YBR243C_misfolding => YBR243C_subunit  (cytoplasm)

4996. r_YBR243C_subunit_degradation
   555 H2O + 555 ATP + YBR243C_subunit => 555 H+ + 555 phosphate + 13 L-glutamate + 15 L-methionine + 28 L-alanine + 4 L-glutamine + 555 ADP + 18 L-aspartate + 31 L-glycine + 15 L-arginine + 17 L-asparagine + 22 L-serine + 9 L-cysteine + 10 L-histidine + 39 L-isoleucine + 25 L-proline + 16 L-threonine + 8 L-tryptophan + 17 L-tyrosine + 60 L-leucine + 20 L-lysine + 30 L-phenylalanine + 31 L-valine  (cytoplasm)

4997. YBR243C_COPII_TransM_ERGL1B_sec_Sec12p_Sar1p_Sec23p_Sec24p_Bet1p_Bos1p_complex Pre budding complex forming for soluble proteins
   H2O + GTP + YBR243C => H+ + phosphate + GDP + YBR243C_COP_coated  (endoplasmic reticulum)

4998. YBR243C Mature
   YBR243C => YBR243C_mature  (Golgi)

4999. YBR244W folding into n
   YBR244W_peptide => YBR244W_folding  (nucleus)

5000. YBR244W Misfolding
   YBR244W_folding => YBR244W_misfolding  (nucleus)

5001. YBR244W Misfolding
   YBR244W_misfolding => YBR244W_subunit  (nucleus)

5002. YBR249C folding into n
   YBR249C_peptide => YBR249C_folding  (nucleus)

5003. YBR249C Misfolding
   YBR249C_folding => YBR249C_misfolding  (nucleus)

5004. YBR249C Misfolding
   YBR249C_misfolding => YBR249C_subunit  (nucleus)

5005. YBR252W folding into n
   YBR252W_peptide => YBR252W_folding  (nucleus)

5006. YBR252W Misfolding
   YBR252W_folding => YBR252W_misfolding  (nucleus)

5007. YBR252W Misfolding
   YBR252W_misfolding => YBR252W_subunit  (nucleus)

5008. YBR263W folding into m
   YBR263W_peptide => YBR263W_folding  (mitochondrion)

5009. YBR263W Misfolding
   YBR263W_folding => YBR263W_misfolding  (mitochondrion)

5010. YBR263W Misfolding
   YBR263W_misfolding => YBR263W_subunit  (mitochondrion)

5011. YBR265W ERAD misfold sec Kar2p complex
   8 H2O + 8 ATP + YBR265W => 8 H+ + 8 phosphate + 8 ADP + YBR265W_misf  (endoplasmic reticulum)

5012. YBR265W_ERAD2B
   YBR265W_misf => YBR265W_misf_G1  (endoplasmic reticulum)

5013. YBR265W_ER no real function3
   YBR265W_misf_G1 => YBR265W_misf_G2  (endoplasmic reticulum)

5014. YBR265W_ER no real function4
   YBR265W_misf_G2 => YBR265W_misf_G3  (endoplasmic reticulum)

5015. YBR265W_GPImisfoldII
   YBR265W_misf_G3 => YBR265W_misf_G4  (endoplasmic reticulum)

5016. YBR265W sec Cue1p Ubc6p Ubc7p Hrd1p Hrd3p Der1p complex
   YBR265W_misf_G4 => YBR265W_misf_G5  (endoplasmic reticulum)

5017. YBR265W_ERADM2_sec_Cue1p_Ubc6p_Ubc7p_Doa10p_complex
   YBR265W_misf_G4 => YBR265W_misf_G5  (endoplasmic reticulum)

5018. YBR265W_cycle_accumulation
   YBR265W_misf => YBR265W_misf2  (endoplasmic reticulum)

5019. YBR265W cycle accumulation sec acc kar2p complex
   80 H2O + 80 ATP + YBR265W_misf2 => 80 H+ + 80 phosphate + 80 ADP + YBR265W_misfolding_acc  (endoplasmic reticulum)

5020. YBR265W ERAD sec Dsk2p Rad23p Uba1p complex
   YBR265W_misf_G6 => YBR265W_misfolding  (cytoplasm)

5021. YBR265W_degradation_misfolding_c
   YBR265W_misfolding => YBR265W_subunit  (cytoplasm)

5022. r_YBR265W_subunit_degradation
   416 H2O + 416 ATP + YBR265W_subunit => 416 H+ + 416 phosphate + 22 L-glutamate + 7 L-methionine + 25 L-alanine + 13 L-glutamine + 416 ADP + 16 L-aspartate + 21 L-glycine + 14 L-arginine + 12 L-asparagine + 17 L-serine + 10 L-cysteine + 6 L-histidine + 22 L-isoleucine + 12 L-proline + 18 L-threonine + 4 L-tryptophan + 12 L-tyrosine + 36 L-leucine + 20 L-lysine + 16 L-phenylalanine + 18 L-valine  (cytoplasm)

5023. YBR265W_COPII_TransM_ERGL1B_sec_Sec12p_Sar1p_Sec23p_Sec24p_Bet1p_Bos1p_complex Pre budding complex forming for soluble proteins
   H2O + GTP + YBR265W => H+ + phosphate + GDP + YBR265W_COP_coated  (endoplasmic reticulum)

5024. YBR265W Mature
   YBR265W => YBR265W_mature  (Golgi)

5025. YBR291C folding into m
   YBR291C_peptide => YBR291C_folding  (mitochondrion)

5026. YBR291C Misfolding
   YBR291C_folding => YBR291C_misfolding  (mitochondrion)

5027. YBR291C Misfolding
   YBR291C_misfolding => YBR291C_subunit  (mitochondrion)

5028. YBR293W_degradation_misfolding_c
   YBR293W_misfolding => YBR293W_subunit  (cytoplasm)

5029. r_YBR293W_subunit_degradation
   588 H2O + 588 ATP + YBR293W_subunit => 588 H+ + 588 phosphate + 7 L-glutamate + 10 L-methionine + 26 L-alanine + 12 L-glutamine + 588 ADP + 9 L-aspartate + 39 L-glycine + 16 L-arginine + 20 L-asparagine + 54 L-serine + 8 L-cysteine + 3 L-histidine + 46 L-isoleucine + 13 L-proline + 27 L-threonine + 5 L-tryptophan + 13 L-tyrosine + 72 L-leucine + 20 L-lysine + 32 L-phenylalanine + 22 L-valine  (cytoplasm)

5030. YBR293W M8 GLNG Golgi N linked glycosylation I sec ManI complex
   3 H2O + YBR293W_M8 => 3 D-mannose + YBR293W_M8_M5  (Golgi)

5031. YBR293W M8 GLNG Golgi N linked glycosylation II sec ManII complex
   H2O + YBR293W_M8_M5 => D-mannose + YBR293W_M8_M3  (Golgi)

5032. YBR293W M8 GLNG Golgi N linked glycosylation III sec GnTI complex
   UDP-N-acetyl-alpha-D-glucosamine + YBR293W_M8_M3 => H+ + UDP + YBR293W_M8_GNG_M3GNA3  (Golgi)

5033. YBR293W M8 GLNG Golgi N linked glycosylation II sec GnTII complex
   UDP-N-acetyl-alpha-D-glucosamine + YBR293W_M8_GNG_M3GNA3 => H+ + UDP + YBR293W_M8_GNG_M3GNA4  (Golgi)

5034. YBR293W M8 GLNG Golgi N linked glycosylation II sec GalT complex
   2 UDP-D-galactose + YBR293W_M8_GNG_M3GNA4 => 2 UDP + YBR293W_M8_GNG_M3GNA4G2  (Golgi)

5035. YBR293W M8 GLNG Golgi N linked glycosylation II sec SiaT complex
   2 CMP-N-acetylneuraminate + YBR293W_M8_GNG_M3GNA4G2 => 2 CMP + YBR293W_M8_GNG_M3GNA4G2S2  (Golgi)

5036. YBR293W_M8_GNG_M3GNA4G2S2 Mature
   YBR293W_M8_GNG_M3GNA4G2S2 => YBR293W_M8_GNG_M3GNA4G2S2_mature  (Golgi)

5037. YBR294W_degradation_misfolding_c
   YBR294W_misfolding => YBR294W_subunit  (cytoplasm)

5038. r_YBR294W_subunit_degradation
   1116 H2O + 1116 ATP + YBR294W_subunit => 1116 H+ + 1116 phosphate + 43 L-glutamate + 12 L-methionine + 58 L-alanine + 18 L-glutamine + 1116 ADP + 43 L-aspartate + 46 L-glycine + 31 L-arginine + 41 L-asparagine + 81 L-serine + 14 L-cysteine + 15 L-histidine + 63 L-isoleucine + 39 L-proline + 57 L-threonine + 16 L-tryptophan + 38 L-tyrosine + 75 L-leucine + 50 L-lysine + 46 L-phenylalanine + 74 L-valine  (cytoplasm)

5039. YBR294W M8 GLNG Golgi N linked glycosylation I sec ManI complex
   21 H2O + YBR294W_M8 => 21 D-mannose + YBR294W_M8_M5  (Golgi)

5040. YBR294W M8 GLNG Golgi N linked glycosylation II sec ManII complex
   7 H2O + YBR294W_M8_M5 => 7 D-mannose + YBR294W_M8_M3  (Golgi)

5041. YBR294W M8 GLNG Golgi N linked glycosylation III sec GnTI complex
   7 UDP-N-acetyl-alpha-D-glucosamine + YBR294W_M8_M3 => 7 H+ + 7 UDP + YBR294W_M8_GNG_M3GNA3  (Golgi)

5042. YBR294W M8 GLNG Golgi N linked glycosylation II sec GnTII complex
   7 UDP-N-acetyl-alpha-D-glucosamine + YBR294W_M8_GNG_M3GNA3 => 7 H+ + 7 UDP + YBR294W_M8_GNG_M3GNA4  (Golgi)

5043. YBR294W M8 GLNG Golgi N linked glycosylation II sec GalT complex
   14 UDP-D-galactose + YBR294W_M8_GNG_M3GNA4 => 14 UDP + YBR294W_M8_GNG_M3GNA4G2  (Golgi)

5044. YBR294W M8 GLNG Golgi N linked glycosylation II sec SiaT complex
   14 CMP-N-acetylneuraminate + YBR294W_M8_GNG_M3GNA4G2 => 14 CMP + YBR294W_M8_GNG_M3GNA4G2S2  (Golgi)

5045. YBR294W_M8_GNG_M3GNA4G2S2 Mature
   YBR294W_M8_GNG_M3GNA4G2S2 => YBR294W_M8_GNG_M3GNA4G2S2_mature  (Golgi)

5046. YBR295W ERAD misfold sec Kar2p complex
   30 H2O + 30 ATP + YBR295W => 30 H+ + 30 phosphate + 30 ADP + YBR295W_misf  (endoplasmic reticulum)

5047. YBR295W_ERAD2B
   YBR295W_misf => YBR295W_misf_G1  (endoplasmic reticulum)

5048. YBR295W_ER no real function3
   YBR295W_misf_G1 => YBR295W_misf_G2  (endoplasmic reticulum)

5049. YBR295W_ER no real function4
   YBR295W_misf_G2 => YBR295W_misf_G3  (endoplasmic reticulum)

5050. YBR295W_GPImisfoldII
   YBR295W_misf_G3 => YBR295W_misf_G4  (endoplasmic reticulum)

5051. YBR295W_Survaliancecplx formation of misfoled protein_Yos9p_Hrd3p_Hrd1p_Usa1p_Der1p
   YBR295W_misf_G4 => YBR295W_misf_G5  (endoplasmic reticulum)

5052. YBR295W_cycle_accumulation
   YBR295W_misf => YBR295W_misf2  (endoplasmic reticulum)

5053. YBR295W cycle accumulation sec acc kar2p complex
   300 H2O + 300 ATP + YBR295W_misf2 => 300 H+ + 300 phosphate + 300 ADP + YBR295W_misfolding_acc  (endoplasmic reticulum)

5054. YBR295W ERAD sec Dsk2p Rad23p Uba1p complex
   YBR295W_misf_G6 => YBR295W_misfolding  (cytoplasm)

5055. YBR295W_degradation_misfolding_c
   YBR295W_misfolding => YBR295W_subunit  (cytoplasm)

5056. r_YBR295W_subunit_degradation
   1580 H2O + 1580 ATP + YBR295W_subunit => 1580 H+ + 1580 phosphate + 76 L-glutamate + 20 L-methionine + 75 L-alanine + 31 L-glutamine + 1580 ADP + 54 L-aspartate + 88 L-glycine + 55 L-arginine + 51 L-asparagine + 136 L-serine + 42 L-cysteine + 29 L-histidine + 95 L-isoleucine + 34 L-proline + 80 L-threonine + 6 L-tryptophan + 24 L-tyrosine + 96 L-leucine + 77 L-lysine + 39 L-phenylalanine + 109 L-valine  (cytoplasm)

5057. YBR295W_COPII_TransM_ERGL1B_sec_Sec12p_Sar1p_Sec23p_Sec24p_Bet1p_Bos1p_complex Pre budding complex forming for soluble proteins
   H2O + GTP + YBR295W => H+ + phosphate + GDP + YBR295W_COP_coated  (endoplasmic reticulum)

5058. YBR295W Mature
   YBR295W => YBR295W_mature  (Golgi)

5059. YBR296C ERAD misfold sec Kar2p complex
   14 H2O + 14 ATP + YBR296C => 14 H+ + 14 phosphate + 14 ADP + YBR296C_misf  (endoplasmic reticulum)

5060. YBR296C_ERAD2B
   YBR296C_misf => YBR296C_misf_G1  (endoplasmic reticulum)

5061. YBR296C_ER no real function3
   YBR296C_misf_G1 => YBR296C_misf_G2  (endoplasmic reticulum)

5062. YBR296C_ER no real function4
   YBR296C_misf_G2 => YBR296C_misf_G3  (endoplasmic reticulum)

5063. YBR296C_GPImisfoldII
   YBR296C_misf_G3 => YBR296C_misf_G4  (endoplasmic reticulum)

5064. YBR296C_Survaliancecplx formation of misfoled protein_Yos9p_Hrd3p_Hrd1p_Usa1p_Der1p
   YBR296C_misf_G4 => YBR296C_misf_G5  (endoplasmic reticulum)

5065. YBR296C_cycle_accumulation
   YBR296C_misf => YBR296C_misf2  (endoplasmic reticulum)

5066. YBR296C cycle accumulation sec acc kar2p complex
   140 H2O + 140 ATP + YBR296C_misf2 => 140 H+ + 140 phosphate + 140 ADP + YBR296C_misfolding_acc  (endoplasmic reticulum)

5067. YBR296C ERAD sec Dsk2p Rad23p Uba1p complex
   YBR296C_misf_G6 => YBR296C_misfolding  (cytoplasm)

5068. YBR296C_degradation_misfolding_c
   YBR296C_misfolding => YBR296C_subunit  (cytoplasm)

5069. r_YBR296C_subunit_degradation
   718 H2O + 718 ATP + YBR296C_subunit => 718 H+ + 718 phosphate + 20 L-glutamate + 14 L-methionine + 50 L-alanine + 14 L-glutamine + 718 ADP + 22 L-aspartate + 46 L-glycine + 16 L-arginine + 26 L-asparagine + 48 L-serine + 5 L-cysteine + 6 L-histidine + 51 L-isoleucine + 18 L-proline + 38 L-threonine + 18 L-tryptophan + 18 L-tyrosine + 50 L-leucine + 24 L-lysine + 23 L-phenylalanine + 47 L-valine  (cytoplasm)

5070. YBR296C_COPII_TransM_ERGL1B_sec_Sec12p_Sar1p_Sec23p_Sec24p_Bet1p_Bos1p_complex Pre budding complex forming for soluble proteins
   H2O + GTP + YBR296C => H+ + phosphate + GDP + YBR296C_COP_coated  (endoplasmic reticulum)

5071. YBR296C Mature
   YBR296C => YBR296C_mature  (Golgi)

5072. YBR298C ERAD misfold sec Kar2p complex
   15 H2O + 15 ATP + YBR298C => 15 H+ + 15 phosphate + 15 ADP + YBR298C_misf  (endoplasmic reticulum)

5073. YBR298C_ERAD2B
   YBR298C_misf => YBR298C_misf_G1  (endoplasmic reticulum)

5074. YBR298C_ER no real function3
   YBR298C_misf_G1 => YBR298C_misf_G2  (endoplasmic reticulum)

5075. YBR298C_ER no real function4
   YBR298C_misf_G2 => YBR298C_misf_G3  (endoplasmic reticulum)

5076. YBR298C_GPImisfoldII
   YBR298C_misf_G3 => YBR298C_misf_G4  (endoplasmic reticulum)

5077. YBR298C_Survaliancecplx formation of misfoled protein_Yos9p_Hrd3p_Hrd1p_Usa1p_Der1p
   YBR298C_misf_G4 => YBR298C_misf_G5  (endoplasmic reticulum)

5078. YBR298C_cycle_accumulation
   YBR298C_misf => YBR298C_misf2  (endoplasmic reticulum)

5079. YBR298C cycle accumulation sec acc kar2p complex
   150 H2O + 150 ATP + YBR298C_misf2 => 150 H+ + 150 phosphate + 150 ADP + YBR298C_misfolding_acc  (endoplasmic reticulum)

5080. YBR298C ERAD sec Dsk2p Rad23p Uba1p complex
   YBR298C_misf_G6 => YBR298C_misfolding  (cytoplasm)

5081. YBR298C_degradation_misfolding_c
   YBR298C_misfolding => YBR298C_subunit  (cytoplasm)

5082. r_YBR298C_subunit_degradation
   798 H2O + 798 ATP + YBR298C_subunit => 798 H+ + 798 phosphate + 36 L-glutamate + 19 L-methionine + 56 L-alanine + 18 L-glutamine + 798 ADP + 26 L-aspartate + 49 L-glycine + 21 L-arginine + 25 L-asparagine + 44 L-serine + 18 L-cysteine + 3 L-histidine + 40 L-isoleucine + 21 L-proline + 32 L-threonine + 16 L-tryptophan + 26 L-tyrosine + 62 L-leucine + 36 L-lysine + 34 L-phenylalanine + 33 L-valine  (cytoplasm)

5083. YBR298C_COPII_TransM_ERGL1B_sec_Sec12p_Sar1p_Sec23p_Sec24p_Bet1p_Bos1p_complex Pre budding complex forming for soluble proteins
   H2O + GTP + YBR298C => H+ + phosphate + GDP + YBR298C_COP_coated  (endoplasmic reticulum)

5084. YBR298C Mature
   YBR298C => YBR298C_mature  (Golgi)

5085. YBR299W ERAD misfold sec Kar2p complex
   15 H2O + 15 ATP + YBR299W => 15 H+ + 15 phosphate + 15 ADP + YBR299W_misf  (endoplasmic reticulum)

5086. YBR299W_ERAD2B
   YBR299W_misf => YBR299W_misf_G1  (endoplasmic reticulum)

5087. YBR299W_ER no real function3
   YBR299W_misf_G1 => YBR299W_misf_G2  (endoplasmic reticulum)

5088. YBR299W_ER no real function4
   YBR299W_misf_G2 => YBR299W_misf_G3  (endoplasmic reticulum)

5089. YBR299W_GPImisfoldII
   YBR299W_misf_G3 => YBR299W_misf_G4  (endoplasmic reticulum)

5090. YBR299W_Survaliancecplx formation of misfoled protein_Yos9p_Hrd3p_Hrd1p_Usa1p_Der1p
   YBR299W_misf_G4 => YBR299W_misf_G5  (endoplasmic reticulum)

5091. YBR299W_cycle_accumulation
   YBR299W_misf => YBR299W_misf2  (endoplasmic reticulum)

5092. YBR299W cycle accumulation sec acc kar2p complex
   150 H2O + 150 ATP + YBR299W_misf2 => 150 H+ + 150 phosphate + 150 ADP + YBR299W_misfolding_acc  (endoplasmic reticulum)

5093. YBR299W ERAD sec Dsk2p Rad23p Uba1p complex
   YBR299W_misf_G6 => YBR299W_misfolding  (cytoplasm)

5094. YBR299W_degradation_misfolding_c
   YBR299W_misfolding => YBR299W_subunit  (cytoplasm)

5095. r_YBR299W_subunit_degradation
   759 H2O + 759 ATP + YBR299W_subunit => 759 H+ + 759 phosphate + 43 L-glutamate + 9 L-methionine + 25 L-alanine + 17 L-glutamine + 759 ADP + 45 L-aspartate + 37 L-glycine + 26 L-arginine + 29 L-asparagine + 44 L-serine + 5 L-cysteine + 14 L-histidine + 35 L-isoleucine + 28 L-proline + 33 L-threonine + 20 L-tryptophan + 26 L-tyrosine + 38 L-leucine + 46 L-lysine + 42 L-phenylalanine + 23 L-valine  (cytoplasm)

5096. YBR299W_s_COPII_normal_ERGL1A_sec_Sec12p_Sar1p_Sec23p_Sec24p_Erv29p_Bet1p_Bos1p_complex Pre budding complex forming for soluble proteins
   H2O + GTP + YBR299W => H+ + phosphate + GDP + YBR299W_COP_coated  (endoplasmic reticulum)

5097. YBR299W Mature
   YBR299W => YBR299W_mature  (Golgi)

5098. YCL004W folding into m
   YCL004W_peptide => YCL004W_folding  (mitochondrion)

5099. YCL004W Misfolding
   YCL004W_folding => YCL004W_misfolding  (mitochondrion)

5100. YCL004W Misfolding
   YCL004W_misfolding => YCL004W_subunit  (mitochondrion)

5101. YCL005W A ERAD misfold sec Kar2p complex
   2 H2O + 2 ATP + YCL005W_A => 2 H+ + 2 phosphate + 2 ADP + YCL005W_A_misf  (endoplasmic reticulum)

5102. YCL005W_A_ERAD2B
   YCL005W_A_misf => YCL005W_A_misf_G1  (endoplasmic reticulum)

5103. YCL005W_A_ER no real function3
   YCL005W_A_misf_G1 => YCL005W_A_misf_G2  (endoplasmic reticulum)

5104. YCL005W_A_ER no real function4
   YCL005W_A_misf_G2 => YCL005W_A_misf_G3  (endoplasmic reticulum)

5105. YCL005W A GPImisfoldII
   YCL005W_A_misf_G3 => YCL005W_A_misf_G4  (endoplasmic reticulum)

5106. YCL005W_A_Survaliancecplx formation of misfoled protein_Yos9p_Hrd3p_Hrd1p_Usa1p_Der1p
   YCL005W_A_misf_G4 => YCL005W_A_misf_G5  (endoplasmic reticulum)

5107. YCL005W_A_cycle_accumulation
   YCL005W_A_misf => YCL005W_A_misf2  (endoplasmic reticulum)

5108. YCL005W A cycle accumulation sec acc kar2p complex
   20 H2O + 20 ATP + YCL005W_A_misf2 => 20 H+ + 20 phosphate + 20 ADP + YCL005W_A_misfolding_acc  (endoplasmic reticulum)

5109. YCL005W A ERAD sec Dsk2p Rad23p Uba1p complex
   YCL005W_A_misf_G6 => YCL005W_A_misfolding  (cytoplasm)

5110. YCL005W_A_degradation_misfolding_c
   YCL005W_A_misfolding => YCL005W_A_subunit  (cytoplasm)

5111. r_YCL005W_A_subunit_degradation
   67 H2O + 67 ATP + YCL005W_A_subunit => 67 H+ + 67 phosphate + 2 L-glutamate + 5 L-methionine + 6 L-alanine + 2 L-glutamine + 67 ADP + L-aspartate + 4 L-arginine + 2 L-asparagine + 2 L-serine + L-cysteine + L-histidine + 3 L-isoleucine + 4 L-proline + 3 L-threonine + 3 L-tryptophan + 7 L-leucine + L-lysine + 3 L-phenylalanine + 3 L-valine  (cytoplasm)

5112. YCL005W_A_COPII_TransM_ERGL1B_sec_Sec12p_Sar1p_Sec23p_Sec24p_Bet1p_Bos1p_complex Pre budding complex forming for soluble proteins
   H2O + GTP + YCL005W_A => H+ + phosphate + GDP + YCL005W_A_COP_coated  (endoplasmic reticulum)

5113. YCL005W_A Mature
   YCL005W_A => YCL005W_A_mature  (Golgi)

5114. YCL009C folding into m
   YCL009C_peptide => YCL009C_folding  (mitochondrion)

5115. YCL009C Misfolding
   YCL009C_folding => YCL009C_misfolding  (mitochondrion)

5116. YCL009C Misfolding
   YCL009C_misfolding => YCL009C_subunit  (mitochondrion)

5117. YCL017C folding into m
   YCL017C_peptide => YCL017C_folding  (mitochondrion)

5118. YCL017C Misfolding
   YCL017C_folding => YCL017C_misfolding  (mitochondrion)

5119. YCL017C Misfolding
   YCL017C_misfolding => YCL017C_subunit  (mitochondrion)

5120. YCL025C ERAD misfold sec Kar2p complex
   16 H2O + 16 ATP + YCL025C => 16 H+ + 16 phosphate + 16 ADP + YCL025C_misf  (endoplasmic reticulum)

5121. YCL025C_ERAD2B
   YCL025C_misf => YCL025C_misf_G1  (endoplasmic reticulum)

5122. YCL025C_ER no real function3
   YCL025C_misf_G1 => YCL025C_misf_G2  (endoplasmic reticulum)

5123. YCL025C_ER no real function4
   YCL025C_misf_G2 => YCL025C_misf_G3  (endoplasmic reticulum)

5124. YCL025C_GPImisfoldII
   YCL025C_misf_G3 => YCL025C_misf_G4  (endoplasmic reticulum)

5125. YCL025C_Survaliancecplx formation of misfoled protein_Yos9p_Hrd3p_Hrd1p_Usa1p_Der1p
   YCL025C_misf_G4 => YCL025C_misf_G5  (endoplasmic reticulum)

5126. YCL025C_cycle_accumulation
   YCL025C_misf => YCL025C_misf2  (endoplasmic reticulum)

5127. YCL025C cycle accumulation sec acc kar2p complex
   160 H2O + 160 ATP + YCL025C_misf2 => 160 H+ + 160 phosphate + 160 ADP + YCL025C_misfolding_acc  (endoplasmic reticulum)

5128. YCL025C ERAD sec Dsk2p Rad23p Uba1p complex
   YCL025C_misf_G6 => YCL025C_misfolding  (cytoplasm)

5129. YCL025C_degradation_misfolding_c
   YCL025C_misfolding => YCL025C_subunit  (cytoplasm)

5130. r_YCL025C_subunit_degradation
   822 H2O + 822 ATP + YCL025C_subunit => 822 H+ + 822 phosphate + 29 L-glutamate + 16 L-methionine + 63 L-alanine + 23 L-glutamine + 822 ADP + 25 L-aspartate + 56 L-glycine + 24 L-arginine + 22 L-asparagine + 47 L-serine + 11 L-cysteine + 13 L-histidine + 52 L-isoleucine + 21 L-proline + 30 L-threonine + 12 L-tryptophan + 25 L-tyrosine + 60 L-leucine + 27 L-lysine + 40 L-phenylalanine + 38 L-valine  (cytoplasm)